One subsystem of EMBL GEMs Clostridium sartagoforme AAU1, a genome-scale metabolic model of Clostridium sartagoforme AAU1: 10 reactions and 13 genes.
The model file names no subsystems; reactions are grouped by the subsystem or pathway that their identifiers have in BiGG, VMH, KEGG or MetaCyc, so a group may be only a fragment of its pathway.

reaction | equation | compartment | EC | gene rule | PMID
Phosphoribosylpyrophosphate synthetase | ATP + Alpha-D-Ribose 5-phosphate ⇌ AMP + H+ + 5-Phospho-alpha-D-ribose 1-diphosphate | cytosol | 2.7.6.1 | WP_016206860.1 | -
ATP phosphoribosyltransferase | ATP + 5-Phospho-alpha-D-ribose 1-diphosphate → Diphosphate + 1-(5-Phosphoribosyl)-ATP | cytosol | 2.4.2.17 | WP_016206235.1 | -
Phosphoribosyl-ATP pyrophosphatase | H2O + 1-(5-Phosphoribosyl)-ATP → H+ + Diphosphate + 1-(5-Phosphoribosyl)-AMP | cytosol | 3.6.1.31 | WP_016206227.1 | -
Phosphoribosyl-AMP cyclohydrolase | H2O + 1-(5-Phosphoribosyl)-AMP → 1-(5-Phosphoribosyl)-5-[(5-phosphoribosylamino)methylideneamino]imidazole-4-carboxamide | cytosol | 3.5.4.19 | WP_040436491.1 | -
1-(5-phosphoribosyl)-5-[(5-phosphoribosylamino)methylideneamino)imidazole-4-carboxamide isomerase | 1-(5-Phosphoribosyl)-5-[(5-phosphoribosylamino)methylideneamino]imidazole-4-carboxamide ⇌ 5-[(5-phospho-1-deoxyribulos-1-ylamino)methylideneamino]-1-(5-phosphoribosyl)imidazole-4-carboxamide | cytosol | 5.3.1.16 | WP_016206230.1 | -
Imidazole-glycerol-3-phosphate synthase | L-Glutamine + 5-[(5-phospho-1-deoxyribulos-1-ylamino)methylideneamino]-1-(5-phosphoribosyl)imidazole-4-carboxamide → 5-Amino-1-(5-Phospho-D-ribosyl)imidazole-4-carboxamide + D-erythro-1-(Imidazol-4-yl)glycerol 3-phosphate + L-Glutamate + H+ | cytosol | 4.1.3.- | WP_016206229.1 and WP_016206231.1 | -
Imidazoleglycerol-phosphate dehydratase | D-erythro-1-(Imidazol-4-yl)glycerol 3-phosphate → H2O + 3-(Imidazol-4-yl)-2-oxopropyl phosphate | cytosol | 4.2.1.19 | WP_016206232.1 | -
Histidinol-phosphate transaminase | L-Glutamate + 3-(Imidazol-4-yl)-2-oxopropyl phosphate → 2-Oxoglutarate + L-Histidinol phosphate | cytosol | 2.6.1.9 | WP_016206233.1 | -
Histidinol-phosphatase | H2O + L-Histidinol phosphate → L-Histidinol + Phosphate | cytosol | 3.1.3.15 | WP_016206226.1 or WP_016206232.1 or WP_016207300.1 or WP_016208606.1 | -
Histidinol dehydrogenase | H2O + L-Histidinol + 2 NAD+ → 3 H+ + L-Histidine + 2 NADH | cytosol | 1.1.1.23 | WP_016206234.1 | -

Genes: WP_016206235.1, WP_016206234.1, WP_016206226.1, WP_016206232.1, WP_016207300.1, WP_016208606.1, WP_016206233.1, WP_016206229.1, WP_016206231.1, WP_040436491.1, WP_016206227.1, WP_016206230.1, WP_016206860.1

Subsystem: Histidine metabolism